Lipopolysaccharide biosynthesis in Yersinia enterocolitica IP 10393
Subsystem of AGORA2 Yersinia enterocolitica IP 10393, a genome-scale metabolic model of Yersinia enterocolitica IP 10393, version 2.01. It holds 30 reactions and 26 genes.

1. 3-deoxy-D-manno-octulosonic-acid 8-phosphate synthease, reversible, EC 2.5.1.55
   D-Arabinose 5-phosphate + H2O + Phosphoenolpyruvate <-> 3-Deoxy-D-manno-octulosonate 8-phosphate + phosphate  (cytosol)
   Genes: D322_RS11975
   MetaNetX MNXR3176

2. 3-deoxy-manno-octulosonate-8-phosphatase, EC 3.1.3.45
   H2O + 3-Deoxy-D-manno-octulosonate 8-phosphate -> 3-Deoxy-D-manno-2-octulosonate + phosphate  (cytosol)
   Genes: WP_005162463.1 or D322_RS05280
   MetaNetX MNXR3175

3. 3-deoxy-manno-octulosonate cytidylyltransferase, EC 2.7.7.38
   CTP + 3-Deoxy-D-manno-2-octulosonate -> CMP-3-deoxy-D-manno-octulosonate + Diphosphate  (cytosol)
   Genes: (D322_RS17030 or WP_005159941.1) or (WP_005164047.1 or D322_RS18545)
   MetaNetX MNXR69298

4. 3-deoxy-D-manno-octulosonic acid transferase, EC 2.4.99.13
   CMP-3-deoxy-D-manno-octulosonate + KDO-lipid IV(A) <-> CMP + H+ + KDO(2)-lipid IV(A)  (cytosol)
   MetaNetX MNXR3620

5. Endotoxin Synthesis (lauroyl transferase), EC 2.3.1.-
   Dodecanoyl-ACP (n-C12:0ACP) + KDO(2)-lipid IV(A) -> acyl carrier protein + KDO(2)-lipid IV(A) with laurate  (cytosol)
   Genes: D322_RS08895 or WP_005157882.1 or D322_RS05645 or D322_RS11645
   MetaNetX MNXR37169

6. Endotoxin Synthesis (myristoyl transferase), EC 2.3.1.-
   KDO(2)-lipid IV(A) with laurate + Myristoyl-ACP (n-C14:0ACP) -> acyl carrier protein + KDO(2)-lipid (A)  (cytosol)
   MetaNetX MNXR26675

7. heptosyltransferase I (LPS core synthesis), EC 2.4.1.-
   ADP-L-glycero-D-manno-heptose + KDO(2)-lipid (A) -> ADP + H+ + heptosyl-kdo2-lipidA  (cytosol)
   Genes: D322_RS01690
   MetaNetX MNXR2941

8. heptosyltransferase II (LPS core synthesis), EC 2.4.1.-
   ADP-L-glycero-D-manno-heptose + heptosyl-kdo2-lipidA -> ADP + H+ + heptosyl-heptosyl-kdo2-lipidA  (cytosol)
   Genes: D322_RS01685
   MetaNetX MNXR2942

9. LPS heptose kinase I (LPS core synthesis), EC 2.7.1.166
   ATP + heptosyl-heptosyl-kdo2-lipidA -> ADP + H+ + phospho-heptosyl-heptosyl-kdo2-lipidA  (cytosol)
   MetaNetX MNXR69227

10. heptosyltransferase III (LPS core synthesis), EC 2.4.1.-
   ADP-L-glycero-D-manno-heptose + phospho-heptosyl-heptosyl-kdo2-lipidA -> ADP + H+ + heptosyl-phospho-heptosyl-heptosyl-kdo2-lipidA  (cytosol)
   Genes: D322_RS03160
   MetaNetX MNXR83108

11. LPS heptose kinase II (LPS core synthesis), EC 2.7.1.167
   ATP + heptosyl-phospho-heptosyl-heptosyl-kdo2-lipidA -> ADP + H+ + phospho-heptosyl-phospho-heptosyl-heptosyl-kdo2-lipidA  (cytosol)
   MetaNetX MNXR69228

12. 3-deoxy-D-manno-octulosonic acid transferase III (LPS core biosynthesis), EC 2.4.99.12
   CMP-3-deoxy-D-manno-octulosonate + phospho-heptosyl-phospho-heptosyl-heptosyl-kdo2-lipidA -> CMP + H+ + kdo-phospho-heptosyl-phospho-heptosyl-heptosyl-kdo2-lipidA  (cytosol)
   MetaNetX MNXR69478

13. rhamnosyltransferase I (LPS core biosynthesis), EC 2.4.1.-
   dTDP-L-rhamnose + kdo-phospho-heptosyl-phospho-heptosyl-heptosyl-kdo2-lipidA -> dTDP + H+ + inner core oligosaccharide lipid A (E coli)  (cytosol)
   MetaNetX MNXR94267

14. glucosyltransferase I (LPS core synthesis), EC 2.4.1.-
   inner core oligosaccharide lipid A (E coli) + UDPglucose -> glucosyl-inner core oligosaccharide lipid A + H+ + UDP  (cytosol)
   MetaNetX MNXR94192

15. galactosyltransferase I (LPS core synthesis), EC 2.4.1.-
   glucosyl-inner core oligosaccharide lipid A + UDPglucose -> galactosyl-glucosyl-inner core oligosaccharide lipid A + H+ + UDP  (cytosol)
   MetaNetX MNXR69104

16. glucosyltransferase II (LPS core synthesis), EC 2.4.1.-
   galactosyl-glucosyl-inner core oligosaccharide lipid A + UDPglucose -> glucosyl-galactosyl-glucosyl-inner core oligosaccharide lipid A + H+ + UDP  (cytosol)
   MetaNetX MNXR69158

17. glucosyltransferase III (LPS core synthesis), EC 2.4.1.-
   glucosyl-galactosyl-glucosyl-inner core oligosaccharide lipid A + UDPglucose -> glucosyl-glucosyl-galactosyl-glucosyl-inner core oligosaccharide lipid A + H+ + UDP  (cytosol)
   MetaNetX MNXR69159

18. heptosyltransferase IV (LPS core synthesis), EC 2.4.1.56
   ADP-L-glycero-D-manno-heptose + glucosyl-glucosyl-galactosyl-glucosyl-inner core oligosaccharide lipid A -> ADP + core oligosaccharide lipid A + H+  (cytosol)
   MetaNetX MNXR83109

19. 3-deoxy-D-manno-octulosonic acid transferase, EC 2.4.99.12
   CMP-3-deoxy-D-manno-octulosonate + 2,3,23-Tetrakis(beta-hydroxymyristoyl)-D-glucosaminyl-1,6-beta-D-glucosamine 1,4-bisphosphate -> CMP + H+ + KDO-lipid IV(A)  (cytosol)
   MetaNetX MNXR3619

20. sedoheptulose 7-phosphate isomerase (reversible), EC 5.3.1.-
   Sedoheptulose 7-phosphate <-> D-Glycero-D-manno-heptose 7-phosphate  (cytosol)
   MetaNetX MNXR19002

21. D-glycero-D-manno-heptose 7-phosphate kinase, EC 2.7.1.167, 2.7.7.70
   ATP + D-Glycero-D-manno-heptose 7-phosphate -> ADP + D-Glycero-D-manno-heptose 1,7-bisphosphate + H+  (cytosol)
   MetaNetX MNXR58824

22. D-glycero-D-manno-heptose 1,7-bisphosphate phosphatase, EC 3.1.3.82, 3.1.3.83
   D-Glycero-D-manno-heptose 1,7-bisphosphate + H2O -> D-Glycero-D-manno-heptose 1-phosphate + phosphate  (cytosol)
   Genes: D322_RS18420
   MetaNetX MNXR2786

23. D-glycero-D-manno-hepose 1-phosphate adenyltransferase, EC 2.7.1.167, 2.7.7.70
   ATP + D-Glycero-D-manno-heptose 1-phosphate + H+ -> ADP-D-glycero-D-manno-heptose + Diphosphate  (cytosol)
   MetaNetX MNXR74523

24. ADP-D-glycero-D-manno-heptose epimerase, EC 5.1.3.20
   ADP-D-glycero-D-manno-heptose -> ADP-L-glycero-D-manno-heptose  (cytosol)
   Genes: D322_RS01680
   MetaNetX MNXR74422

25. dTDP-4-dehydrorhamnose reductase, reversible, EC 1.1.1.133
   dTDP-4-dehydro-6-deoxy-L-mannose(2-) + H+ + NADPH <-> dTDP-L-rhamnose + NADP+  (cytosol)
   Genes: D322_RS08030 or D322_RS08030
   MetaNetX MNXR69950

26. UDP-3-O-acetylglucosamine deacetylase, EC 3.5.1.108
   H2O + UDP-3-O-(3-hydroxytetradecanoyl)-N-acetylglucosamine -> Acetate + UDP-3-O-(3-hydroxytetradecanoyl)-D-glucosamine  (cytosol)
   Genes: D322_RS02485 or WP_004389005.1
   MetaNetX MNXR56025

27. UDP-3-O-(3-hydroxymyristoyl)glucosamine acyltransferase, EC 2.3.1.191
   (R)-3-Hydroxytetradecanoyl-[acyl-carrier protein] + UDP-3-O-(3-hydroxytetradecanoyl)-D-glucosamine -> acyl carrier protein + H+ + UDP-2,3-bis(3-hydroxytetradecanoyl)glucosamine  (cytosol)
   Genes: D322_RS18525
   MetaNetX MNXR38093

28. Lipid A disaccaride synthase, EC 2.4.1.182
   2,3-Bis(3-hydroxytetradecanoyl)-beta-D-glucosaminyl 1-phosphate + UDP-2,3-bis(3-hydroxytetradecanoyl)glucosamine -> H+ + Lipid A Disaccharide + UDP  (cytosol)
   Genes: WP_005164033.1 or D322_RS18510
   MetaNetX MNXR55674

29. Tetraacyldisaccharide 4kinase, EC 2.7.1.130
   ATP + Lipid A Disaccharide -> ADP + H+ + 2,3,23-Tetrakis(beta-hydroxymyristoyl)-D-glucosaminyl-1,6-beta-D-glucosamine 1,4-bisphosphate  (cytosol)
   Genes: WP_005159928.1 or D322_RS17005
   MetaNetX MNXR5010

30. UDP-sugar hydrolase, EC 3.6.1.45
   H2O + UDP-2,3-bis(3-hydroxytetradecanoyl)glucosamine -> 2 H+ + 2,3-Bis(3-hydroxytetradecanoyl)-beta-D-glucosaminyl 1-phosphate + UMP  (cytosol)
   Genes: D322_RS06700 or WP_005158272.1
   MetaNetX MNXR5314